KBase model GCF_000940805.1: Reactions with no subsystem (part 1 of 2)
Organism: Gynuella sunshinyii YC6258
206 reactions and 248 genes.

- ATP + CoA + fa6 -> PPi + AMP + fa6coa in the cytosol. FACOAL160(ISO) (EC 6.2.1.3), encoded by YC6258_RS15400 and YC6258_RS09260 and YC6258_RS23075 and YC6258_RS12790 and YC6258_RS09265 and YC6258_RS15395 and YC6258_RS09245 and YC6258_RS27210 and YC6258_RS22605 and YC6258_RS21350 and YC6258_RS09255 and YC6258_RS15385 and YC6258_RS18505 and YC6258_RS04965 and YC6258_RS09250.
- fa6coa + 1-isohexadecanoyl-sn-glycerol 3-phosphate -> CoA + H+ + 1,2-diisohexadecanoyl-sn-glycerol 3-phosphate in the cytosol. isohexadecanoyl-1-acylglycerol-3-phosphate O-acyltransferase (EC 2.3.1.51), encoded by YC6258_RS02640 and YC6258_RS09865.
- CTP + 1,2-diisohexadecanoyl-sn-glycerol 3-phosphate <-> PPi + H+ + CDP-1,2-diisohexadecanoylglycerol in the cytosol. isohexadecanoyl-phosphatidate cytidylyltransferase (EC 2.7.7.41), encoded by YC6258_RS11775.
- L-Serine + CDP-1,2-diisohexadecanoylglycerol -> CMP + 2 H+ + Diisohexadecanoylphosphatidylserine in the cytosol. isohexadecanoyl-CDPdiacylglycerol-serine O-phosphatidyltransferase (EC 2.7.8.8), encoded by YC6258_RS23105 and YC6258_RS24110.
- 2 H+ + Diisohexadecanoylphosphatidylserine <-> CO2 + Diisohexadecanoylphosphatidylethanolamine in the cytosol. isohexadecanoyl-phosphatidylserine decarboxylase (EC 4.1.1.65), encoded by YC6258_RS23115 and YC6258_RS10355.
- Glycerol-3-phosphate + CDP-1,2-diisohexadecanoylglycerol <-> CMP + Diisohexadecanoylphosphatidylglycerophosphate in the cytosol. isohexadecanoyl-CDPdiacylglycerol:sn-glycerol-3-phosphate 3-phosphatidyltransferase (EC 2.7.8.5), encoded by YC6258_RS16940.
- H2O + Diisohexadecanoylphosphatidylglycerophosphate -> Phosphate + H+ + Diisohexadecanoylphosphatidylglycerol in the cytosol. isohexadecanoyl-Phosphatidylglycerophosphate phosphohydrolase (EC 3.1.3.27), encoded by YC6258_RS21435.
- 2 Diisohexadecanoylphosphatidylglycerol <-> Glycerol + Isohexadecanoylcardiolipin (B. subtilis) in the cytosol. isohexadecanoyl-cardiolipin synthase, encoded by YC6258_RS14780.
- 2 Phosphatidylglycerol dioctadecanoyl <-> Glycerol + Stearoylcardiolipin (B. subtilis) in the cytosol. stearoyl-cardiolipin synthase, encoded by YC6258_RS14780.
- 2 Diisoheptadecanoylphosphatidylglycerol <-> Glycerol + Isoheptadecanoylcardiolipin (B. subtilis) in the cytosol. isoheptadecanoyl-cardiolipin synthase, encoded by YC6258_RS14780.
- 2 Dianteisoheptadecanoylphosphatidylglycerol <-> Glycerol + Anteisoheptadecanoylcardiolipin (B. subtilis) in the cytosol. anteisoheptadecanoyl-cardiolipin synthase, encoded by YC6258_RS14780.
- 2 Phosphatidylglycerol ditetradecanoyl <-> Glycerol + Myristoylcardiolipin (B. subtilis) in the cytosol. myristoyl-cardiolipin synthase, encoded by YC6258_RS14780.
- 2 Diisopentadecanoylphosphatidylglycerol <-> Glycerol + Isopentadecanoylcardiolipin (B. subtilis) in the cytosol. isopentadecanoyl-cardiolipin synthase, encoded by YC6258_RS14780.
- 2 Phosphatidylglycerol dihexadecanoyl <-> Glycerol + Palmitoylcardiolipin (B. subtilis) in the cytosol. palmitoyl-cardiolipin synthase, encoded by YC6258_RS14780.
- 2 Diisotetradecanoylphosphatidylglycerol <-> Glycerol + Isotetradecanoylcardiolipin (B. subtilis) in the cytosol. isotetradecanoyl-cardiolipin synthase, encoded by YC6258_RS14780.
- 2 Dianteisopentadecanoylphosphatidylglycerol <-> Glycerol + Anteisopentadecanoylcardiolipin (B. subtilis) in the cytosol. anteisopentadecanoyl-cardiolipin synthase, encoded by YC6258_RS14780.
- 35.5403 H2O + 40.1102 ATP + 0.00309647 NAD + 0.00309647 NADP + 0.00309647 CoA + 0.00309647 FAD + 0.00309647 Pyridoxal phosphate + 0.00309647 S-Adenosyl-L-methionine + 0.219088 L-Glutamate + 0.00309647 Heme + 0.00309647 Mn2+ + 0.50987 Glycine + 0.00309647 Zn2+ + 0.427934 L-Alanine + 0.135407 GTP + 0.285438 L-Lysine + 0.200831 L-Aspartate + 0.00309647 GSH + 0.00309647 Sulfate + 0.246697 L-Arginine + 0.0841036 CTP + 0.219088 L-Glutamine + 0.179456 L-Serine + 0.00309647 TPP + 0.00309647 Cu2+ + 0.127801 L-Methionine + 0.0908319 UTP + 0.00309647 Ca2+ + 0.0472019 L-Tryptophan + 0.154519 L-Phenylalanine + 0.120677 L-Tyrosine + 0.0761465 L-Cysteine + 0.00309647 Tetrahydrofolate + 0.00309647 Cl- + 0.375389 L-Leucine + 0.0164695 dATP + 0.00309647 Putrescine + 0.0792636 L-Histidine + 0.184355 L-Proline + 0.200831 L-Asparagine + 0.00309647 Co2+ + 0.352233 L-Valine + 0.211073 L-Threonine + 0.00309647 Calomide + 0.00309647 10-Formyltetrahydrofolate + 0.00309647 K+ + 0.00309647 Riboflavin + 0.0155723 dGTP + 0.00309647 Mg + 0.00309647 Spermidine + 0.241799 L-Isoleucine + 0.00309647 5-Methyltetrahydrofolate + 0.0155723 dCTP + 0.0164695 TTP + 0.00309647 Siroheme + 0.0250106 Bactoprenyl diphosphate + 0.00309647 Fe2+ + 0.00309647 fe3 + 0.00309647 ACP + 0.00309647 2-Demethylmenaquinone 8 + 0.0250106 core oligosaccharide lipid A + 0.00309647 Menaquinone 8 + 0.010648 phosphatidylethanolamine dioctadecanoyl + 0.010648 Phosphatidylglycerol dioctadecanoyl + 0.00309647 Ubiquinone-8 + 0.0250106 Peptidoglycan polymer (n subunits) + 0.010648 Diisoheptadecanoylphosphatidylethanolamine + 0.010648 Dianteisoheptadecanoylphosphatidylethanolamine + 0.010648 Diisoheptadecanoylphosphatidylglycerol + 0.010648 Dianteisoheptadecanoylphosphatidylglycerol + 0.010648 Stearoylcardiolipin (B. subtilis) + 0.010648 Isoheptadecanoylcardiolipin (B. subtilis) + 0.010648 Anteisoheptadecanoylcardiolipin (B. subtilis) + Protein biosynthesis + DNA replication + RNA transcription -> 40 ADP + 39.9969 Phosphate + 0.484602 PPi + 40 H+ + 0.00309647 Dimethylbenzimidazole + 0.00309647 Cobinamide + Biomass + 0.00309647 apo-ACP + 0.0250106 Peptidoglycan polymer (n-1 subunits) in the cytosol. GramNegativeBiomass auto biomass, no gene assigned.
- Undecaprenyl-diphospho-N-acetylmuramoyl--N-acetylglucosamine-L-ala-D-glu-meso-2-6-diaminopimeloyl-D-ala-D-ala + Peptidoglycan polymer (n-1 subunits) <-> Bactoprenyl diphosphate + Peptidoglycan polymer (n subunits) in the cytosol. Peptidoglycan subunit synthesis, encoded by YC6258_RS03430 and YC6258_RS22435 and YC6258_RS04565.
- ATP + 1,2-Diisohexadecanoyl-sn-glycerol <-> ADP + 1,2-diisohexadecanoyl-sn-glycerol 3-phosphate in the cytosol. isohexadecanoyl-Diacylglycerol kinase (EC 2.7.1.107), encoded by YC6258_RS21150.
- CoA + 2 H+ + 14-methyl-pentadecanoyl-ACP <-> fa6coa + ACP in the cytosol. 14-methyl-pentadecanoyl-ACP:[acyl-carrier-protein] transferase (EC 2.3.1.0), encoded by YC6258_RS24465 and YC6258_RS14680 and YC6258_RS16710 and YC6258_RS22620 and YC6258_RS16720 and YC6258_RS16395 and YC6258_RS27460 and YC6258_RS27445 and YC6258_RS16445 and YC6258_RS16385 and YC6258_RS24460 and YC6258_RS27450 and YC6258_RS20300 and YC6258_RS22640 and YC6258_RS16375 and YC6258_RS16390 and YC6258_RS27655 and YC6258_RS13655 and YC6258_RS16255 and YC6258_RS16715 and YC6258_RS13670 and YC6258_RS24475 and YC6258_RS16680 and YC6258_RS16260 and YC6258_RS13675 and YC6258_RS16250 and YC6258_RS10145 and YC6258_RS16730.
- CoA + Myristoyl-ACP <-> Myristoyl-CoA + ACP in the cytosol. [Acyl-carrier-protein] acetyltransferase, encoded by YC6258_RS24465 and YC6258_RS14680 and YC6258_RS16710 and YC6258_RS16720 and YC6258_RS22620 and YC6258_RS16395 and YC6258_RS16260 and YC6258_RS27445 and YC6258_RS16445 and YC6258_RS16385 and YC6258_RS24460 and YC6258_RS27450 and YC6258_RS20300 and YC6258_RS22640 and YC6258_RS16375 and YC6258_RS27655 and YC6258_RS16390 and YC6258_RS13655 and YC6258_RS16255 and YC6258_RS16715 and YC6258_RS13670 and YC6258_RS24475 and YC6258_RS16680 and YC6258_RS27460 and YC6258_RS13675 and YC6258_RS16250 and YC6258_RS10145 and YC6258_RS16730.
- H+ + Myristoyl-CoA + 1-tetradecanoyl-sn-glycerol 3-phosphate -> CoA + 1,2-ditetradecanoyl-sn-glycerol 3-phosphate in the cytosol. myristoyl-1-acylglycerol-3-phosphate O-acyltransferase (EC 2.3.1.51), encoded by YC6258_RS02640 and YC6258_RS09865.
- CoA + H+ + Octodecanoyl-ACP <-> strcoa + ACP in the cytosol. stearyl-ACP:[acyl-carrier-protein] transferase (EC 2.3.1.3), encoded by YC6258_RS24465 and YC6258_RS14680 and YC6258_RS16710 and YC6258_RS16720 and YC6258_RS22620 and YC6258_RS16395 and YC6258_RS27460 and YC6258_RS27445 and YC6258_RS16445 and YC6258_RS16385 and YC6258_RS24460 and YC6258_RS27450 and YC6258_RS20300 and YC6258_RS22640 and YC6258_RS16375 and YC6258_RS16390 and YC6258_RS27655 and YC6258_RS13655 and YC6258_RS16255 and YC6258_RS16715 and YC6258_RS13670 and YC6258_RS24475 and YC6258_RS16680 and YC6258_RS16260 and YC6258_RS13675 and YC6258_RS16250 and YC6258_RS10145 and YC6258_RS16730.
- H+ + strcoa + 1-octadecanoyl-sn-glycerol 3-phosphate -> CoA + 1,2-dioctadecanoyl-sn-glycerol 3-phosphate in the cytosol. stearoyl-1-acylglycerol-3-phosphate O-acyltransferase (EC 2.3.1.51), encoded by YC6258_RS02640 and YC6258_RS09865.
- CoA + 2 H+ + 13-methyl-tetra-decanoyl-ACP <-> fa3coa + ACP in the cytosol. 13-methyl-tetra-decanoyl-ACP:[acyl-carrier-protein] transferase (EC 2.3.1.0), encoded by YC6258_RS24465 and YC6258_RS14680 and YC6258_RS16710 and YC6258_RS22620 and YC6258_RS16720 and YC6258_RS16395 and YC6258_RS27460 and YC6258_RS27445 and YC6258_RS16445 and YC6258_RS16385 and YC6258_RS24460 and YC6258_RS27450 and YC6258_RS20300 and YC6258_RS22640 and YC6258_RS16375 and YC6258_RS16390 and YC6258_RS27655 and YC6258_RS13655 and YC6258_RS16255 and YC6258_RS16715 and YC6258_RS13670 and YC6258_RS24475 and YC6258_RS16680 and YC6258_RS16260 and YC6258_RS13675 and YC6258_RS16250 and YC6258_RS10145 and YC6258_RS16730.
- fa3coa + 1-isopentadecanoyl-sn-glycerol 3-phosphate -> CoA + H+ + 1,2-diisopentadecanoyl-sn-glycerol 3-phosphate in the cytosol. isopentadecanoyl-1-acylglycerol-3-phosphate O-acyltransferase (EC 2.3.1.51), encoded by YC6258_RS02640 and YC6258_RS09865.
- ATP + 1,2-Diisopentadecanoyl-sn-glycerol <-> ADP + 1,2-diisopentadecanoyl-sn-glycerol 3-phosphate in the cytosol. isopentadecanoyl-Diacylglycerol kinase (EC 2.7.1.107), encoded by YC6258_RS21150.
- CTP + 1,2-diisopentadecanoyl-sn-glycerol 3-phosphate <-> PPi + H+ + CDP-1,2-diisopentadecanoylglycerol in the cytosol. isopentadecanoyl-phosphatidate cytidylyltransferase (EC 2.7.7.41), encoded by YC6258_RS11775.
- Glycerol-3-phosphate + CDP-1,2-diisopentadecanoylglycerol <-> CMP + Diisopentadecanoylphosphatidylglycerophosphate in the cytosol. isopentadecanoyl-CDPdiacylglycerol:sn-glycerol-3-phosphate 3-phosphatidyltransferase (EC 2.7.8.5), encoded by YC6258_RS16940.
- H2O + Diisopentadecanoylphosphatidylglycerophosphate -> Phosphate + H+ + Diisopentadecanoylphosphatidylglycerol in the cytosol. isopentadecanoyl-Phosphatidylglycerophosphate phosphohydrolase (EC 3.1.3.27), encoded by YC6258_RS21435.
- L-Serine + CDP-1,2-diisopentadecanoylglycerol -> CMP + 2 H+ + Diisopentadecanoylphosphatidylserine in the cytosol. isopentadecanoyl-CDPdiacylglycerol-serine O-phosphatidyltransferase (EC 2.7.8.8), encoded by YC6258_RS23105 and YC6258_RS24110.
- 2 H+ + Diisopentadecanoylphosphatidylserine <-> CO2 + Diisopentadecanoylphosphatidylethanolamine in the cytosol. isopentadecanoyl-phosphatidylserine decarboxylase (EC 4.1.1.65), encoded by YC6258_RS23115 and YC6258_RS10355.
- 2-Methylbutyryl-CoA + ACP <-> CoA + H+ + 2-methylbutyryl-ACP in the cytosol. 2-methylbutanoyl-CoA:[acyl-carrier-protein] transferase (EC 2.3.1.0), encoded by YC6258_RS24465 and YC6258_RS14680 and YC6258_RS16710 and YC6258_RS22620 and YC6258_RS16720 and YC6258_RS16395 and YC6258_RS27460 and YC6258_RS27445 and YC6258_RS16445 and YC6258_RS16385 and YC6258_RS24460 and YC6258_RS27450 and YC6258_RS20300 and YC6258_RS22640 and YC6258_RS16375 and YC6258_RS16390 and YC6258_RS27655 and YC6258_RS13655 and YC6258_RS16255 and YC6258_RS16715 and YC6258_RS13670 and YC6258_RS24475 and YC6258_RS16680 and YC6258_RS16260 and YC6258_RS13675 and YC6258_RS16250 and YC6258_RS10145 and YC6258_RS16730.
- Malonyl-acyl-carrierprotein- + 2-methylbutyryl-ACP -> CO2 + ACP + 4-methyl-3-oxo-hexanoyl-ACP in the cytosol. 4-methyl-3-oxo-hexanoyl-ACP:malonyl-[acyl-carrier-protein] C-acyltransferase (decarboxylating) (EC 2.3.1.0), encoded by YC6258_RS22580 and YC6258_RS14030 and YC6258_RS14695.
- Isobutyryl-CoA + ACP <-> CoA + H+ + isobutyryl-ACP in the cytosol. 2-methylpropionyl-CoA:[acyl-carrier-protein] transferase (EC 2.3.1.0), encoded by YC6258_RS24465 and YC6258_RS14680 and YC6258_RS16710 and YC6258_RS22620 and YC6258_RS16720 and YC6258_RS16395 and YC6258_RS27460 and YC6258_RS27445 and YC6258_RS16445 and YC6258_RS16385 and YC6258_RS24460 and YC6258_RS27450 and YC6258_RS20300 and YC6258_RS22640 and YC6258_RS16375 and YC6258_RS16390 and YC6258_RS27655 and YC6258_RS13655 and YC6258_RS16255 and YC6258_RS16715 and YC6258_RS13670 and YC6258_RS24475 and YC6258_RS16680 and YC6258_RS16260 and YC6258_RS13675 and YC6258_RS16250 and YC6258_RS10145 and YC6258_RS16730.
- Malonyl-acyl-carrierprotein- + isobutyryl-ACP -> CO2 + ACP + 4-methyl-3-oxo-pentanoyl-ACP in the cytosol. 2-methylpropionyl-ACP:malonyl-[acyl-carrier-protein] C-acyltransferase (decarboxylating) (EC 2.3.1.0), encoded by YC6258_RS22580 and YC6258_RS14030 and YC6258_RS14695.
- CoA + 2 H+ + 14-methyl-hexa-decanoyl-ACP <-> fa12coa + ACP in the cytosol. 14-methyl-hexa-decanoyl-ACP:[acyl-carrier-protein] transferase (EC 2.3.1.0), encoded by YC6258_RS24465 and YC6258_RS14680 and YC6258_RS16710 and YC6258_RS22620 and YC6258_RS16720 and YC6258_RS16395 and YC6258_RS27460 and YC6258_RS27445 and YC6258_RS16445 and YC6258_RS16385 and YC6258_RS24460 and YC6258_RS27450 and YC6258_RS20300 and YC6258_RS22640 and YC6258_RS16375 and YC6258_RS16390 and YC6258_RS27655 and YC6258_RS13655 and YC6258_RS16255 and YC6258_RS16715 and YC6258_RS13670 and YC6258_RS24475 and YC6258_RS16680 and YC6258_RS16260 and YC6258_RS13675 and YC6258_RS16250 and YC6258_RS10145 and YC6258_RS16730.
- fa12coa + 1-anteisoheptadecanoyl-sn-glycerol 3-phosphate -> CoA + H+ + 1,2-dianteisoheptadecanoyl-sn-glycerol 3-phosphate in the cytosol. anteisoheptadecanoyl-1-acylglycerol-3-phosphate O-acyltransferase (EC 2.3.1.51), encoded by YC6258_RS02640 and YC6258_RS09865.
- ATP + 1,2-Dianteisoheptadecanoyl-sn-glycerol <-> ADP + 1,2-dianteisoheptadecanoyl-sn-glycerol 3-phosphate in the cytosol. anteisoheptadecanoyl-Diacylglycerol kinase (EC 2.7.1.107), encoded by YC6258_RS21150.
- CTP + 1,2-dianteisoheptadecanoyl-sn-glycerol 3-phosphate <-> PPi + H+ + CDP-1,2-dianteisoheptadecanoylglycerol in the cytosol. anteisoheptadecanoyl-phosphatidate cytidylyltransferase (EC 2.7.7.41), encoded by YC6258_RS11775.
- L-Serine + CDP-1,2-dianteisoheptadecanoylglycerol -> CMP + 2 H+ + Dianteisoheptadecanoylphosphatidylserine in the cytosol. anteisoheptadecanoyl-CDPdiacylglycerol-serine O-phosphatidyltransferase (EC 2.7.8.8), encoded by YC6258_RS23105 and YC6258_RS24110.
- 2 H+ + Dianteisoheptadecanoylphosphatidylserine <-> CO2 + Dianteisoheptadecanoylphosphatidylethanolamine in the cytosol. anteisoheptadecanoyl-phosphatidylserine decarboxylase (EC 4.1.1.65), encoded by YC6258_RS23115 and YC6258_RS10355.
- Glycerol-3-phosphate + CDP-1,2-dianteisoheptadecanoylglycerol <-> CMP + Dianteisoheptadecanoylphosphatidylglycerophosphate in the cytosol. anteisoheptadecanoyl-CDPdiacylglycerol:sn-glycerol-3-phosphate 3-phosphatidyltransferase (EC 2.7.8.5), encoded by YC6258_RS16940.
- H2O + Dianteisoheptadecanoylphosphatidylglycerophosphate -> Phosphate + H+ + Dianteisoheptadecanoylphosphatidylglycerol in the cytosol. anteisoheptadecanoyl-Phosphatidylglycerophosphate phosphohydrolase (EC 3.1.3.27), encoded by YC6258_RS21435.
- Glycerol-3-phosphate + fa12coa -> CoA + 1-anteisoheptadecanoyl-sn-glycerol 3-phosphate in the cytosol. anteisoheptadecanoyl-glycerol-3-phosphate O-acyltransferase (EC 2.3.1.15), no gene assigned.
- CoA + 2 H+ + 12-methyl-tetra-decanoyl-ACP <-> fa4coa + ACP in the cytosol. 12-methyl-tetra-decanoyl-ACP:[acyl-carrier-protein] transferase (EC 2.3.1.0), encoded by YC6258_RS24465 and YC6258_RS14680 and YC6258_RS16710 and YC6258_RS22620 and YC6258_RS16720 and YC6258_RS16395 and YC6258_RS27460 and YC6258_RS27445 and YC6258_RS16445 and YC6258_RS16385 and YC6258_RS24460 and YC6258_RS27450 and YC6258_RS20300 and YC6258_RS22640 and YC6258_RS16375 and YC6258_RS16390 and YC6258_RS27655 and YC6258_RS13655 and YC6258_RS16255 and YC6258_RS16715 and YC6258_RS13670 and YC6258_RS24475 and YC6258_RS16680 and YC6258_RS16260 and YC6258_RS13675 and YC6258_RS16250 and YC6258_RS10145 and YC6258_RS16730.
- fa4coa + 1-anteisopentadecanoyl-sn-glycerol 3-phosphate -> CoA + H+ + 1,2-dianteisopentadecanoyl-sn-glycerol 3-phosphate in the cytosol. anteisopentadecanoyl-1-acylglycerol-3-phosphate O-acyltransferase (EC 2.3.1.51), encoded by YC6258_RS02640 and YC6258_RS09865.
- CTP + 1,2-dianteisopentadecanoyl-sn-glycerol 3-phosphate <-> PPi + H+ + CDP-1,2-dianteisopentadecanoylglycerol in the cytosol. anteisopentadecanoyl-phosphatidate cytidylyltransferase (EC 2.7.7.41), encoded by YC6258_RS11775.
- L-Serine + CDP-1,2-dianteisopentadecanoylglycerol -> CMP + 2 H+ + Dianteisopentadecanoylphosphatidylserine in the cytosol. anteisopentadecanoyl-CDPdiacylglycerol-serine O-phosphatidyltransferase (EC 2.7.8.8), encoded by YC6258_RS23105 and YC6258_RS24110.
- 2 H+ + Dianteisopentadecanoylphosphatidylserine <-> CO2 + Dianteisopentadecanoylphosphatidylethanolamine in the cytosol. anteisopentadecanoyl-phosphatidylserine decarboxylase (EC 4.1.1.65), encoded by YC6258_RS23115 and YC6258_RS10355.
- Glycerol-3-phosphate + CDP-1,2-dianteisopentadecanoylglycerol <-> CMP + Dianteisopentadecanoylphosphatidylglycerophosphate in the cytosol. anteisopentadecanoyl-CDPdiacylglycerol:sn-glycerol-3-phosphate 3-phosphatidyltransferase (EC 2.7.8.5), encoded by YC6258_RS16940.
- H2O + Dianteisopentadecanoylphosphatidylglycerophosphate -> Phosphate + H+ + Dianteisopentadecanoylphosphatidylglycerol in the cytosol. anteisopentadecanoyl-Phosphatidylglycerophosphate phosphohydrolase (EC 3.1.3.27), encoded by YC6258_RS21435.
- ATP + 1,2-Dianteisopentadecanoyl-sn-glycerol <-> ADP + 1,2-dianteisopentadecanoyl-sn-glycerol 3-phosphate in the cytosol. anteisopentadecanoyl-Diacylglycerol kinase (EC 2.7.1.107), encoded by YC6258_RS21150.
- CoA + 2 H+ + 12-methyl-tridecanoyl-ACP <-> fa1coa + ACP in the cytosol. 12-methyl-tridecanoyl-ACP:[acyl-carrier-protein] transferase (EC 2.3.1.0), encoded by YC6258_RS24465 and YC6258_RS14680 and YC6258_RS16710 and YC6258_RS16720 and YC6258_RS22620 and YC6258_RS16395 and YC6258_RS16260 and YC6258_RS27445 and YC6258_RS16445 and YC6258_RS16385 and YC6258_RS24460 and YC6258_RS27450 and YC6258_RS20300 and YC6258_RS22640 and YC6258_RS16375 and YC6258_RS27655 and YC6258_RS16390 and YC6258_RS13655 and YC6258_RS16255 and YC6258_RS16715 and YC6258_RS13670 and YC6258_RS24475 and YC6258_RS16680 and YC6258_RS27460 and YC6258_RS13675 and YC6258_RS16250 and YC6258_RS10145 and YC6258_RS16730.
- fa1coa + 1-isotetradecanoyl-sn-glycerol 3-phosphate -> CoA + H+ + 1,2-diisotetradecanoyl-sn-glycerol 3-phosphate in the cytosol. isotetradecanoyl-1-acylglycerol-3-phosphate O-acyltransferase (EC 2.3.1.51), encoded by YC6258_RS02640 and YC6258_RS09865.
- CTP + 1,2-diisotetradecanoyl-sn-glycerol 3-phosphate <-> PPi + H+ + CDP-1,2-diisotetradecanoylglycerol in the cytosol. isotetradecanoyl-phosphatidate cytidylyltransferase (EC 2.7.7.41), encoded by YC6258_RS11775.
- L-Serine + CDP-1,2-diisotetradecanoylglycerol -> CMP + 2 H+ + Diisotetradecanoylphosphatidylserine in the cytosol. isotetradecanoyl-CDPdiacylglycerol-serine O-phosphatidyltransferase (EC 2.7.8.8), encoded by YC6258_RS23105 and YC6258_RS24110.
- 2 H+ + Diisotetradecanoylphosphatidylserine <-> CO2 + Diisotetradecanoylphosphatidylethanolamine in the cytosol. isotetradecanoyl-phosphatidylserine decarboxylase (EC 4.1.1.65), encoded by YC6258_RS23115 and YC6258_RS10355.
- Glycerol-3-phosphate + CDP-1,2-diisotetradecanoylglycerol <-> CMP + Diisotetradecanoylphosphatidylglycerophosphate in the cytosol. isotetradecanoyl-CDPdiacylglycerol:sn-glycerol-3-phosphate 3-phosphatidyltransferase (EC 2.7.8.5), encoded by YC6258_RS16940.
- H2O + Diisotetradecanoylphosphatidylglycerophosphate -> Phosphate + H+ + Diisotetradecanoylphosphatidylglycerol in the cytosol. isotetradecanoyl-Phosphatidylglycerophosphate phosphohydrolase (EC 3.1.3.27), encoded by YC6258_RS21435.
- ATP + 1,2-Diisotetradecanoyl-sn-glycerol <-> ADP + 1,2-diisotetradecanoyl-sn-glycerol 3-phosphate in the cytosol. isotetradecanoyl-Diacylglycerol kinase (EC 2.7.1.107), encoded by YC6258_RS21150.
- CoA + 2 H+ + 15-methyl-hexa-decanoyl-ACP <-> fa11coa + ACP in the cytosol. 15-methyl-hexa-decanoyl-ACP:[acyl-carrier-protein] transferase (EC 2.3.1.0), encoded by YC6258_RS24465 and YC6258_RS14680 and YC6258_RS16710 and YC6258_RS16720 and YC6258_RS22620 and YC6258_RS16395 and YC6258_RS16260 and YC6258_RS27445 and YC6258_RS16445 and YC6258_RS16385 and YC6258_RS24460 and YC6258_RS27450 and YC6258_RS20300 and YC6258_RS22640 and YC6258_RS16375 and YC6258_RS27655 and YC6258_RS16390 and YC6258_RS13655 and YC6258_RS16255 and YC6258_RS16715 and YC6258_RS13670 and YC6258_RS24475 and YC6258_RS16680 and YC6258_RS27460 and YC6258_RS13675 and YC6258_RS16250 and YC6258_RS10145 and YC6258_RS16730.
- fa11coa + 1-isoheptadecanoyl-sn-glycerol 3-phosphate -> CoA + H+ + 1,2-diisoheptadecanoyl-sn-glycerol 3-phosphate in the cytosol. isoheptadecanoyl-1-acylglycerol-3-phosphate O-acyltransferase (EC 2.3.1.51), encoded by YC6258_RS02640 and YC6258_RS09865.
- ATP + 1,2-Diisoheptadecanoyl-sn-glycerol <-> ADP + 1,2-diisoheptadecanoyl-sn-glycerol 3-phosphate in the cytosol. isoheptadecanoyl-Diacylglycerol kinase (EC 2.7.1.107), encoded by YC6258_RS21150.
- CTP + 1,2-diisoheptadecanoyl-sn-glycerol 3-phosphate <-> PPi + H+ + CDP-1,2-diisoheptadecanoylglycerol in the cytosol. isoheptadecanoyl-phosphatidate cytidylyltransferase (EC 2.7.7.41), encoded by YC6258_RS11775.
- L-Serine + CDP-1,2-diisoheptadecanoylglycerol -> CMP + 2 H+ + Diisoheptadecanoylphosphatidylserine in the cytosol. isoheptadecanoyl-CDPdiacylglycerol-serine O-phosphatidyltransferase (EC 2.7.8.8), encoded by YC6258_RS23105 and YC6258_RS24110.
- 2 H+ + Diisoheptadecanoylphosphatidylserine <-> CO2 + Diisoheptadecanoylphosphatidylethanolamine in the cytosol. isoheptadecanoyl-phosphatidylserine decarboxylase (EC 4.1.1.65), encoded by YC6258_RS23115 and YC6258_RS10355.
- Glycerol-3-phosphate + CDP-1,2-diisoheptadecanoylglycerol <-> CMP + Diisoheptadecanoylphosphatidylglycerophosphate in the cytosol. isoheptadecanoyl-CDPdiacylglycerol:sn-glycerol-3-phosphate 3-phosphatidyltransferase (EC 2.7.8.5), encoded by YC6258_RS16940.
- H2O + Diisoheptadecanoylphosphatidylglycerophosphate -> Phosphate + H+ + Diisoheptadecanoylphosphatidylglycerol in the cytosol. isoheptadecanoyl-Phosphatidylglycerophosphate phosphohydrolase (EC 3.1.3.27), encoded by YC6258_RS21435.
- Glycerol-3-phosphate + fa11coa -> CoA + 1-isoheptadecanoyl-sn-glycerol 3-phosphate in the cytosol. isoheptadecanoyl-glycerol-3-phosphate O-acyltransferase (EC 2.3.1.15), no gene assigned.
- Isovaleryl-CoA + ACP <-> CoA + H+ + isovaleryl-ACP in the cytosol. 3-methylbutanoyl-CoA:[acyl-carrier-protein] transferase (EC 2.3.1.0), encoded by YC6258_RS24465 and YC6258_RS14680 and YC6258_RS16710 and YC6258_RS22620 and YC6258_RS16720 and YC6258_RS16395 and YC6258_RS27460 and YC6258_RS27445 and YC6258_RS16445 and YC6258_RS16385 and YC6258_RS24460 and YC6258_RS27450 and YC6258_RS20300 and YC6258_RS22640 and YC6258_RS16375 and YC6258_RS16390 and YC6258_RS27655 and YC6258_RS13655 and YC6258_RS16255 and YC6258_RS16715 and YC6258_RS13670 and YC6258_RS24475 and YC6258_RS16680 and YC6258_RS16260 and YC6258_RS13675 and YC6258_RS16250 and YC6258_RS10145 and YC6258_RS16730.
- Malonyl-acyl-carrierprotein- + isovaleryl-ACP -> CO2 + ACP + 5-methyl-3-oxo-hexanoyl-ACP in the cytosol. 3-methylbutanoyl-ACP:malonyl-[acyl-carrier-protein] C-acyltransferase (decarboxylating) (EC 2.3.1.0), encoded by YC6258_RS22580 and YC6258_RS14030 and YC6258_RS14695.
- NADPH + H+ + 5-methyl-3-oxo-hexanoyl-ACP <-> NADP + 5-methyl-3-hydroxy-hexanoyl-ACP in the cytosol. 5-methyl-3-oxo-hexanoyl-ACP:NADP+ oxidoreductase (EC 1.1.1.0), encoded by YC6258_RS22590 and YC6258_RS14685 and YC6258_RS06755 and YC6258_RS10915.
- 5-methyl-3-hydroxy-hexanoyl-ACP -> H2O + 5-methyl-trans-hex-2-enoyl-ACP in the cytosol. 5-methyl-3-hydroxy-hexanoyl-ACP hydro-lyase (EC 4.2.1.0), no gene assigned.
- NADPH + H+ + 5-methyl-trans-hex-2-enoyl-ACP -> NADP + 5-methyl-hexanoyl-ACP in the cytosol. 5-methyl-trans-hex-2-enoyl-ACP:NADP+ oxidoreductase (A-specific) (EC 1.3.1.0), encoded by YC6258_RS15700.
- Malonyl-acyl-carrierprotein- + 5-methyl-hexanoyl-ACP -> CO2 + ACP + 7-methyl-3-oxo-octanoyl-ACP in the cytosol. 5-methyl-hexanoyl-ACP:malonyl-[acyl-carrier-protein] C-acyltransferase (decarboxylating) (EC 2.3.1.0), encoded by YC6258_RS22580 and YC6258_RS14030 and YC6258_RS14695.
- NADPH + H+ + 7-methyl-3-oxo-octanoyl-ACP <-> NADP + 7-methyl-3-hydroxy-octanoyl-ACP in the cytosol. 7-methyl-3-oxo-octanoyl-ACP:NADP+ oxidoreductase (EC 1.1.1.0), encoded by YC6258_RS10915 and YC6258_RS14685 and YC6258_RS22590 and YC6258_RS06755.
- 7-methyl-3-hydroxy-octanoyl-ACP -> H2O + 7-methyl-trans-oct-2-enoyl-ACP in the cytosol. 7-methyl-3-hydroxy-octanoyl-ACP hydro-lyase (EC 4.2.1.0), no gene assigned.
- NADPH + H+ + 7-methyl-trans-oct-2-enoyl-ACP -> NADP + 7-methyl-octanoyl-ACP in the cytosol. 7-methyl-trans-oct-2-enoyl-ACP:NADP+ oxidoreductase (A-specific) (EC 1.3.1.0), encoded by YC6258_RS15700.
- Malonyl-acyl-carrierprotein- + 7-methyl-octanoyl-ACP -> CO2 + ACP + 9-methyl-3-oxo-decanoyl-ACP in the cytosol. 7-methyl-octanoyl-ACP:malonyl-[acyl-carrier-protein] C-acyltransferase (decarboxylating) (EC 2.3.1.0), encoded by YC6258_RS22580 and YC6258_RS14030 and YC6258_RS14695.
- NADPH + H+ + 9-methyl-3-oxo-decanoyl-ACP <-> NADP + 9-methyl-3-hydroxy-decanoyl-ACP in the cytosol. 9-methyl-3-oxo-decanoyl-ACP:NADP+ oxidoreductase (EC 1.1.1.0), encoded by YC6258_RS10915 and YC6258_RS14685 and YC6258_RS06755 and YC6258_RS22590.
- 9-methyl-3-hydroxy-decanoyl-ACP -> H2O + 9-methyl-trans-dec-2-enoyl-ACP in the cytosol. 9-methyl-3-hydroxy-decanoyl-ACP hydro-lyase (EC 4.2.1.0), no gene assigned.
- NADPH + H+ + 9-methyl-trans-dec-2-enoyl-ACP -> NADP + 9-methyl-decanoyl-ACP in the cytosol. 9-methyl-trans-dec-2-enoyl-ACP:NADP+ oxidoreductase (A-specific) (EC 1.3.1.0), encoded by YC6258_RS15700.
- Malonyl-acyl-carrierprotein- + 9-methyl-decanoyl-ACP -> CO2 + ACP + 11-methyl-3-oxo-dodecanoyl-ACP in the cytosol. 9-methyl-decanoyl-ACP:malonyl-[acyl-carrier-protein] C-acyltransferase (decarboxylating) (EC 2.3.1.0), encoded by YC6258_RS22580 and YC6258_RS14030 and YC6258_RS14695.
- NADPH + H+ + 11-methyl-3-oxo-dodecanoyl-ACP <-> NADP + 11-methyl-3-hydroxy-dodecanoyl-ACP in the cytosol. 11-methyl-3-oxo-dodecanoyl-ACP:NADP+ oxidoreductase (EC 1.1.1.0), encoded by YC6258_RS22590 and YC6258_RS14685 and YC6258_RS06755 and YC6258_RS10915.
- 11-methyl-3-hydroxy-dodecanoyl-ACP -> H2O + 11-methyl-trans-dodec-2-enoyl-ACP in the cytosol. 11-methyl-3-hydroxy-dodecanoyl-ACP hydro-lyase (EC 4.2.1.0), no gene assigned.
- NADPH + H+ + 11-methyl-trans-dodec-2-enoyl-ACP -> NADP + 11-methyl-dodecanoyl-ACP in the cytosol. 11-methyl-trans-dodec-2-enoyl-ACP:NADP+ oxidoreductase (A-specific) (EC 1.3.1.0), encoded by YC6258_RS15700.
- Malonyl-acyl-carrierprotein- + 11-methyl-dodecanoyl-ACP -> CO2 + ACP + 13-methyl-3-oxo-tetra-decanoyl-ACP in the cytosol. 11-methyl-dodecanoyl-ACP:malonyl-[acyl-carrier-protein] C-acyltransferase (decarboxylating) (EC 2.3.1.0), encoded by YC6258_RS22580 and YC6258_RS14030 and YC6258_RS14695.
- NADPH + H+ + 13-methyl-3-oxo-tetra-decanoyl-ACP <-> NADP + 13-methyl-3-hydroxy-tetra-decanoyl-ACP in the cytosol. 13-methyl-3-oxo-tetra-decanoyl-ACP:NADP+ oxidoreductase (EC 1.1.1.0), encoded by YC6258_RS10915 and YC6258_RS14685 and YC6258_RS22590 and YC6258_RS06755.